Phenylalanine, tyrosine and tryptophan biosynthesis in Gardnerella vaginalis (strain ATCC 14019 / 317)
Subsystem of Path2Models BMID000000141481, a genome-scale metabolic model of Gardnerella vaginalis (strain ATCC 14019 / 317). It holds 21 reactions and 22 genes.
The model assigns no subsystems; reactions are grouped by the KEGG pathway of their KEGG reaction, so a group may be only a fragment of its pathway. Arrows are two-way because the pipeline did not curate directions.

1. L-tyrosine:2-oxoglutarate aminotransferase, EC 2.6.1.1, 2.6.1.5, 2.6.1.57, 2.6.1.9
   2-oxoglutarate + L-tyrosine zwitterion ⇌ 3-(4-hydroxyphenyl)pyruvate + L-glutamate  (intracellular)
   Genes: HMPREF0421_21299

2. Prephenate:NAD+ oxidoreductase(decarboxylating), EC 1.3.1.12, 1.3.1.43, 1.3.1.52
   prephenate + NAD(+) ⇌ NADH(2-) + CO(2) + 3-(4-hydroxyphenyl)pyruvate  (intracellular)
   Genes: HMPREF0421_21121 or MetaCyc_GI3V_1161_MONOMER

3. Prephenate:NADP+ oxidoreductase(decarboxylating), EC 1.3.1.13, 1.3.1.43
   CO(2) + 3-(4-hydroxyphenyl)pyruvate + NADPH ⇌ NADP(+) + prephenate  (intracellular)
   Genes: HMPREF0421_21121

4. Shikimate:NADP+ 3-oxidoreductase, EC 1.1.1.25, 1.1.1.282
   H(+) + NADPH + 3-Dehydroshikimate ⇌ NADP(+) + shikimate  (intracellular)
   Genes: HMPREF0421_20764 or MetaCyc_GI3V_797_MONOMER

5. ATP:shikimate 3-phosphotransferase, EC 2.7.1.71
   H(+) + 3-phosphoshikimate + ADP ⇌ ATP + shikimate  (intracellular)
   Genes: HMPREF0421_21086 or MetaCyc_GI3V_307_MONOMER

6. Shikimate:pyrroloquinoline-quinone 3-oxidoreductase, EC 1.1.5.8, 1.1.99.25
   3-Dehydroshikimate + pyrroloquinoline quinol(3-) ⇌ pyrroloquinoline quinone + shikimate  (intracellular)
   Genes: HMPREF0421_20764

7. shikimate:NAD+ 3-oxidoreductase, EC 1.1.1.-, 1.1.1.25, 1.1.1.282
   H(+) + NADH(2-) + 3-Dehydroshikimate ⇌ shikimate + NAD(+)  (intracellular)
   Genes: HMPREF0421_20764

8. L-phenylalanine:NAD+ oxidoreductase (deaminating), EC 1.4.1.20, 1.4.1.9
   H2O + NAD(+) + L-phenylalanine ⇌ H(+) + NADH(2-) + NH4(+) + keto-phenylpyruvate  (intracellular)
   Genes: HMPREF0421_21299

9. L-Phenylalanine:oxygen oxidoreductase (deaminating), EC 1.4.3.2
   H2O + dioxygen + L-phenylalanine ⇌ NH4(+) + keto-phenylpyruvate + hydrogen peroxide  (intracellular)
   Genes: HMPREF0421_21299

10. L-Tyrosine:oxygen oxidoreductase (deaminating), EC 1.4.3.2
   H(+) + H2O + dioxygen + L-tyrosine zwitterion ⇌ H(+) + NH4(+) + 3-(4-hydroxyphenyl)pyruvate + hydrogen peroxide  (intracellular)
   Genes: HMPREF0421_21299

11. L-tyrosine:pyruvate aminotransferase, EC 2.6.1.58
   pyruvate + L-tyrosine zwitterion ⇌ 3-(4-hydroxyphenyl)pyruvate + L-alanine zwitterion  (intracellular)
   Genes: HMPREF0421_21299

12. L-phenylalanine:pyruvate aminotransferase, EC 2.6.1.58
   pyruvate + L-phenylalanine ⇌ keto-phenylpyruvate + L-alanine zwitterion  (intracellular)
   Genes: HMPREF0421_21299

13. L-Phenylalanine:2-oxoglutarate aminotransferase, EC 2.6.1.1, 2.6.1.24, 2.6.1.42, 2.6.1.5, 2.6.1.57, 2.6.1.58, 2.6.1.60, 2.6.1.7, 2.6.1.9
   2-oxoglutarate + L-phenylalanine ⇌ keto-phenylpyruvate + L-glutamate  (intracellular)
   Genes: HMPREF0421_21299 or MetaCyc_GI3V_235_MONOMER or MetaCyc_GI3V_337_MONOMER

14. prephenate hydro-lyase (decarboxylating; phenylpyruvate-forming), EC 1.3.1.12, 4.2.1.51, 4.2.1.91
   H(+) + prephenate ⇌ CO(2) + H2O + keto-phenylpyruvate  (intracellular)
   Genes: HMPREF0421_21122 or MetaCyc_GI3V_1162_MONOMER

15. L-arogenate hydro-lyase (decarboxylating; L-phenylalanine-forming), EC 4.2.1.51, 4.2.1.91
   H(+) + L-arogenate(1-) ⇌ CO(2) + H2O + L-phenylalanine  (intracellular)
   Genes: HMPREF0421_21122

16. Chorismate pyruvatemutase, EC 5.4.99.5
   chorismate(2-) ⇌ prephenate  (intracellular)
   Genes: HMPREF0421_20057 or HMPREF0421_21122 or MetaCyc_GI3V_58_MONOMER

17. Phosphoenolpyruvate:D-erythrose-4-phosphate C-(1-carboxyvinyl)transferase (phosphate hydrolysing, 2-carboxy-2-oxoethyl-forming), EC 2.5.1.54, 4.1.2.15
   H2O + D-erythrose 4-phosphate(2-) + phosphoenolpyruvate ⇌ 7-phospho-2-dehydro-3-deoxy-D-arabino-heptonate + phosphate  (intracellular)
   Genes: HMPREF0421_20347 or MetaCyc_GI3V_361_MONOMER

18. 2-Dehydro-3-deoxy-D-arabino-heptonate 7-phosphate phosphate-lyase (cyclyzing), EC 4.2.3.4, 4.6.1.3
   (-)-3-dehydroquinate + phosphate ⇌ 7-phospho-2-dehydro-3-deoxy-D-arabino-heptonate  (intracellular)
   Genes: HMPREF0421_21086 or MetaCyc_GI3V_1125_MONOMER

19. 5-O-(1-Carboxyvinyl)-3-phosphoshikimate phosphate-lyase (chorismate-forming), EC 4.2.3.5
   chorismate(2-) + phosphate ⇌ 5-O-(1-carboxylatovinyl)-3-phosphonatoshikimate  (intracellular)
   Genes: HMPREF0421_21087 or MetaCyc_GI3V_1126_MONOMER

20. Phosphoenolpyruvate:3-phosphoshikimate 5-O-(1-carboxyvinyl)-transferase, EC 2.5.1.19
   3-phosphoshikimate + phosphoenolpyruvate ⇌ 5-O-(1-carboxylatovinyl)-3-phosphonatoshikimate + phosphate  (intracellular)
   Genes: HMPREF0421_20573 or MetaCyc_GI3V_597_MONOMER

21. 3-Dehydroquinate hydro-lyase, EC 4.2.1.10
   H2O + 3-Dehydroshikimate ⇌ (-)-3-dehydroquinate  (intracellular)
   Genes: HMPREF0421_21085 or MetaCyc_GI3V_1124_MONOMER